DF (cumbof/muODE): D-galactosamine and N-acetyl-D-galactosamine degradation
Organism: an organism or community that the file does not name
3 reactions and 3 genes.

- H2O + N-Acetyl-D-glucosamine 6-phosphate -> Acetate + D-Glucosamine phosphate in the cytosol. N-Acetyl-D-glucosamine-6-phosphate amidohydrolase (EC 3.5.1.25), encoded by CP102279_1_2733.
- H2O + N-Acetyl-D-galactosamine 6-phosphate <-> Acetate + D-Galactosamine 6-phosphate in the cytosol. N-Acetyl-D-galactosamine 6-phosphate amidohydrolase (EC 3.5.1.25), encoded by CP102279_1_2733.
- ATP + D-Tagatose 6-phosphate -> H+ + ADP + D-Tagatose 1,6-biphosphate in the cytosol. ATP:D-tagatose-6-phosphate 1-phosphotransferase (EC 2.7.1.11), encoded by CP102279_1_2571 or CP102279_1_2752.

Genes: CP102279_1_2733, CP102279_1_2571, CP102279_1_2752